Phenylalanine, tyrosine and tryptophan biosynthesis in an organism or community that the file does not name
Subsystem of 364 (emmaatlls/git_repository_emma), a genome-scale metabolic model of an organism or community that the file does not name. It holds 7 reactions and 6 genes.
The model file names no subsystems; reactions are grouped by the subsystem or pathway that their identifiers have in BiGG, VMH, KEGG or MetaCyc, so a group may be only a fragment of its pathway.

reaction | equation | compartment | EC | gene rule | PMID
ANS2: Anthranilate synthase 2 | Chorismate + Ammonium => Anthranilate + H2O + H+ + Pyruvate | cytosol | 4.1.3.27 | POLKBP_03142 or (POLKBP_03142 and POLKBP_03143) | -
AROAT: Prephenate transaminase | L-Glutamate + H+ + Prephenate <=> L-Arogenate + 2-Oxoglutarate | cytosol | - | POLKBP_03477 | -
AROH: L-Arogenate hydro-lyase | L-Arogenate => CO2 + H2O + L-Phenylalanine | cytosol | 4.2.1.51, 4.2.1.91 | POLKBP_01930 | -
PHER: Phenylalanine racemase | L-Phenylalanine <=> D-phenylalanine + 2 H+ | cytosol | - | - | -
C4HP | 3-(4-Hydroxyphenyl)pyruvate + H+ <=> 4-Hydroxyphenylacetaldehyde + CO2 | cytosol | - | POLKBP_00495 | -
QUIDH: Quinate dehydrogenase  pyrroloquinoline quinone | Pyrroloquinoline-quinone + Quinate <=> 3-Dehydroquinate + Reduced pyrroloquinoline-quinone | cytosol | 1.1.5.8, 1.1.99.25 | POLKBP_01968 | -
SKDH_1 | 3-Dehydroshikimate + H+ + NADH => NAD+ + Shikimate | cytosol | - | - | -